CP073105 (sDiegoMart/coralme): Transport
Organism: an organism or community that the file does not name
44 reactions and 60 genes.
The model file names no subsystems; reactions are grouped by the subsystem or pathway that their identifiers have in BiGG, VMH, KEGG or MetaCyc, so a group may be only a fragment of its pathway.

1. Glycine transport via ABC system (GLYabcpp)
   ATP [cytosol] + H2O [cytosol] + Glycine [periplasm] => ADP [cytosol] + Phosphate [cytosol] + H+ [cytosol] + Glycine [cytosol]
   Genes: G_PA14_14100

2. GLYCLTt4pprev
   Sodium [periplasm] + Glycolate [periplasm] <=> Sodium [cytosol] + Glycolate [cytosol]
   Genes: G_PA14_22350

3. Octadecanoate transport via proton symport (OCDCAt2pp)
   H+ [periplasm] + Octadecanoate (n-C18:0) [periplasm] => H+ [cytosol] + Octadecanoate (n-C18:0) [cytosol]
   Genes: G_PA14_27920

4. Octadecenoate transport via proton symport (OCDCEAt2pp)
   H+ [periplasm] + Octadecenoate (n-C18:1) [periplasm] => H+ [cytosol] + Octadecenoate (n-C18:1) [cytosol]
   Genes: G_PA14_27920

5. D-mannitol transport via ABC system (rxn13853), EC 3.6.3.-
   ATP [cytosol] + H2O [cytosol] + D-Mannitol [extracellular space] => ADP [cytosol] + Phosphate [cytosol] + H+ [cytosol] + D-Mannitol [cytosol]
   Genes: G_PA14_34420 and G_PA14_34410 and G_PA14_34390 and G_PA14_34370

6. Dipeptide transport via ABC system (ala-gly) (rxn05542), EC 3.6.3.23, 3.A.1.5.-
   ATP [cytosol] + H2O [cytosol] + L-alanylglycine [extracellular space] => ADP [cytosol] + Phosphate [cytosol] + H+ [cytosol] + L-alanylglycine [cytosol]
   Genes: G_PA14_58440 and G_PA14_58450 and G_PA14_58470 and G_PA14_58490

7. Itaconate transport via proton symport (rxn12562)
   2 H+ [extracellular space] + Itaconate [extracellular space] <=> 2 H+ [cytosol] + Itaconate [cytosol]
   Genes: G_PA14_52840 and G_PA14_52820 and G_PA14_52810

8. rJB00222, EC 3.6.3.-
   ATP [cytosol] + H2O [cytosol] + D-Sorbitol [extracellular space] <=> ADP [cytosol] + Phosphate [cytosol] + H+ [cytosol] + Sorbitol [cytosol]
   Genes: G_PA14_34370 and G_PA14_34390 and G_PA14_34410 and G_PA14_34420

9. Dipeptide transport via ABC system (gly-glu) (rxn05534)
   ATP [cytosol] + H2O [cytosol] + gly-glu-L [extracellular space] => ADP [cytosol] + Phosphate [cytosol] + H+ [cytosol] + gly-glu-L [cytosol]
   Genes: G_PA14_58440 and G_PA14_58450 and G_PA14_58470 and G_PA14_58490

10. Dipeptide transport via ABC system (gly-pro-L) (rxn05538), EC 3.A.1.5.-
   ATP [cytosol] + H2O [cytosol] + gly-pro-L [extracellular space] => ADP [cytosol] + Phosphate [cytosol] + H+ [cytosol] + gly-pro-L [cytosol]
   Genes: G_PA14_58440 and G_PA14_58450 and G_PA14_58470 and G_PA14_58490

11. PQS release (rxn13924)
   2-heptyl-3-hydroxy-4-quinolone [cytosol] <=> 2-heptyl-3-hydroxy-4-quinolone [extracellular space]

12. phosphonate transport via ABC system (rxn13892), EC 2.7.8.37, 3.6.3.28
   ATP [cytosol] + H2O [cytosol] + Phosphonate [extracellular space] => ADP [cytosol] + Phosphate [cytosol] + H+ [cytosol] + Phosphonate [cytosol]
   Genes: G_PA14_21160 and G_PA14_21175 and G_PA14_21150 and G_PA14_21140

13. rJB00285
   cis-2-Decenoic acid [cytosol] => cis-2-Decenoic acid [extracellular space]

14. rJB00237
   Sodium [extracellular space] + Citraconate [extracellular space] <=> Sodium [cytosol] + Citraconate [cytosol]
   Genes: (G_PA14_52840 and G_PA14_52820 and G_PA14_52810) or (G_PA14_52810 and G_PA14_52820 and G_PA14_68260)

15. THMPPtex
   Thiamine diphosphate [extracellular space] <=> Thiamine diphosphate [cytosol]

16. NADH16pp_q9, EC 1.6.5.3
   4 H+ [cytosol] + Nicotinamide adenine dinucleotide - reduced [cytosol] + Ubiquinone-9 [cytosol] => Nicotinamide adenine dinucleotide [cytosol] + 3 H+ [periplasm] + Ubiquinol-9 [cytosol]
   Genes: G_PA14_30020 and G_PA14_30010 and G_PA14_29990 and G_PA14_29980 and G_PA14_29970 and G_PA14_29940 and G_PA14_29930 and G_PA14_29920 and G_PA14_29900 and G_PA14_29890 and G_PA14_29880 and G_PA14_29860 and G_PA14_29850

17. BTDD_SStex
   (2S,3S)-Butane-2,3-diol [extracellular space] <=> (2S,3S)-Butane-2,3-diol [periplasm]

18. BTDDtpp_SS
   (2S,3S)-Butane-2,3-diol [periplasm] <=> (2S,3S)-Butane-2,3-diol [cytosol]

19. BTDD_mesotex
   Meso-2,3-Butanediol [extracellular space] <=> Meso-2,3-Butanediol [periplasm]

20. BTDDtpp_meso
   Meso-2,3-Butanediol [periplasm] <=> Meso-2,3-Butanediol [cytosol]

21. DODECtex
   n-Dodecane [extracellular space] <=> n-Dodecane [periplasm]

22. DODECtpp
   n-Dodecane [periplasm] <=> n-Dodecane [cytosol]

23. TETDECtex
   n-Tetradecane [extracellular space] <=> n-Tetradecane [periplasm]

24. TETDECtpp
   n-Tetradecane [periplasm] <=> n-Tetradecane [cytosol]

25. HEXDECtex
   n-Hexadecane [extracellular space] <=> n-Hexadecane [periplasm]

26. HEXDECtpp
   n-Hexadecane [periplasm] <=> n-Hexadecane [cytosol]

27. ACGLUtex
   N-Acetyl-L-glutamate [extracellular space] <=> N-Acetyl-L-glutamate [periplasm]

28. ACGLUtpp
   N-Acetyl-L-glutamate [periplasm] <=> N-Acetyl-L-glutamate [cytosol]

29. H+-translocating NADH:quinone oxidoreductase (NADNAQ_q8), EC 1.6.5.-
   2 H+ [cytosol] + Nicotinamide adenine dinucleotide - reduced [cytosol] + Ubiquinone-8 [cytosol] => Nicotinamide adenine dinucleotide [cytosol] + H+ [periplasm] + Ubiquinol-8 [cytosol]
   Genes: G_PA14_25280 and G_PA14_25305 and G_PA14_25320 and G_PA14_25330 and G_PA14_25340 and G_PA14_25350

30. H+-translocating NADH:quinone oxidoreductase (NADNAQ_q9), EC 1.6.5.-
   2 H+ [cytosol] + Nicotinamide adenine dinucleotide - reduced [cytosol] + Ubiquinone-9 [cytosol] => Nicotinamide adenine dinucleotide [cytosol] + H+ [periplasm] + Ubiquinol-9 [cytosol]
   Genes: G_PA14_25280 and G_PA14_25305 and G_PA14_25320 and G_PA14_25330 and G_PA14_25340 and G_PA14_25350

31. PYOH2tex
   reduced pyocyanin [cytosol] => reduced pyocyanin [extracellular space]

32. PYOtex
   pyocyanin [extracellular space] => pyocyanin [cytosol]

33. PCAtex
   phenazine-1-carboxylic acid [extracellular space] => phenazine-1-carboxylic acid [cytosol]

34. PCAH2tex
   reduced phenazine-1-carboxylic acid [cytosol] => reduced phenazine-1-carboxylic acid [extracellular space]

35. TYMtpp
   Tyramine [periplasm] <=> Tyramine [cytosol]

36. CIO3pp_q8, EC 1.10.3.-
   0.5 O2 [cytosol] + 3 H+ [cytosol] + Ubiquinol-8 [cytosol] => H2O [cytosol] + 3 H+ [periplasm] + Ubiquinone-8 [cytosol]
   Genes: G_PA14_13030 and G_PA14_13040 Closed in the default model.

37. CIO3pp_q9, EC 1.10.3.-
   0.5 O2 [cytosol] + 3 H+ [cytosol] + Ubiquinol-9 [cytosol] => H2O [cytosol] + 3 H+ [periplasm] + Ubiquinone-9 [cytosol]
   Genes: G_PA14_13030 and G_PA14_13040 Closed in the default model.

38. Transport of 23dhbzs (to cytosol) (23DHBSpp)
   2,3-dihydroxybenzoylserine [periplasm] => 2,3-dihydroxybenzoylserine [cytosol]

39. rJB00271, EC 1.10.2.2
   2 H+ [cytosol] + 2 Ferricytochrome c [cytosol] + Ubiquinol-9 [cytosol] <=> 2 H+ [periplasm] + 2 Ferrocytochrome c [cytosol] + Ubiquinone-9 [cytosol]
   Genes: G_PA14_57570 and G_PA14_57560 and G_PA14_57540

40. NIR1, EC 1.7.99.1, 1.7.2.1
   H+ [periplasm] + Ferrocytochrome c [cytosol] + Nitrite [periplasm] => H2O [periplasm] + Ferricytochrome c [cytosol] + Nitric oxide [periplasm]
   Genes: G_PA14_06750 and G_PA14_06740

41. NORRDX1, EC 1.7.2.5
   2 Ferrocytochrome c [cytosol] + 2 Nitric oxide [periplasm] => H2O [periplasm] + 2 Ferricytochrome c [cytosol] + Nitrous oxide [periplasm]
   Genes: G_PA14_06810 and G_PA14_06830 and G_PA14_06840 and G_PA14_06740

42. CYTCBB4pp_1, EC 1.9.3.1
   0.5 O2 [cytosol] + 4 H+ [cytosol] + 2 Ferrocytochrome c [cytosol] => H2O [cytosol] + 4 H+ [periplasm] + 2 Ferricytochrome c [cytosol]
   Genes: G_PA14_44400 and G_PA14_44390 and G_PA14_44380 and G_PA14_44370 and G_PA14_72460 Closed in the default model.

43. CYTCBB4pp_2, EC 1.9.3.1
   0.5 O2 [cytosol] + 4 H+ [cytosol] + 2 Ferrocytochrome c [cytosol] => H2O [cytosol] + 4 H+ [periplasm] + 2 Ferricytochrome c [cytosol]
   Genes: G_PA14_44360 and G_PA14_44390 and G_PA14_44350 and G_PA14_44340 and G_PA14_72460 Closed in the default model.

44. CYTCAA6pp, EC 1.9.3.1
   0.5 O2 [cytosol] + 6 H+ [cytosol] + 2 Ferrocytochrome c [cytosol] => H2O [cytosol] + 6 H+ [periplasm] + 2 Ferricytochrome c [cytosol]
   Genes: G_PA14_01290 and G_PA14_01300 and G_PA14_01310 and G_PA14_01320 and G_PA14_72460 Closed in the default model.